EMBL GEMs Pseudomonas monteilii USDA ARS USMARC 56711: Nitrogen metabolism
Organism: Pseudomonas monteilii USDA ARS USMARC 56711
7 reactions and 6 genes.
The model file names no subsystems; reactions are grouped by the subsystem or pathway that their identifiers have in BiGG, VMH, KEGG or MetaCyc, so a group may be only a fragment of its pathway.

1. GLYCL 2, EC 2.1.2.10
   CO2 + 5,10-Methylenetetrahydrofolate + NADH + Ammonium => Glycine + NAD+ + 5,6,7,8-Tetrahydrofolate  (cytosol)
   Genes: WP_060394816.1 or WP_060395380.1

2. Carboxylic acid dissociation
   CO2 + H2O <=> Carbonic acid  (cytosol)
   Genes: WP_060395480.1 or WP_060395481.1

3. Nitrate reductase (Menaquinol-8) (periplasm), EC 1.7.99.4
   Menaquinol 8 [cytosol] + Nitrate [periplasm] => Menaquinone 8 [cytosol] + H2O [periplasm] + Nitrite [periplasm]

4. Nitrite Reductase (Menaquinole-8, periplasm)
   3 Menaquinol 8 [cytosol] + 2 H+ [periplasm] + Nitrite [periplasm] => 3 Menaquinone 8 [cytosol] + 2 H2O [periplasm] + Ammonium [periplasm]

5. Nitric oxide dioxygenase, EC 1.14.12.17
   NADH + 2 Nitric oxide + 2 O2 => H+ + NAD+ + 2 Nitrate  (cytosol)
   Genes: WP_060392632.1

6. Ferredoxin-nitrate reductase, EC 1.7.7.2
   2 H+ + Nitrate + 2 Reduced ferredoxin => H2O + Nitrite + 2 Oxidized ferredoxin  (cytosol)
   Genes: WP_060394989.1

7. Nitric oxide dioxygenase, EC 1.14.12.17
   NADPH + 2 Nitric oxide + 2 O2 => H+ + NADP+ + 2 Nitrate  (cytosol)
   Genes: WP_060392632.1